SRR9205827.asm1 (Gibbons-Lab/2021_microbiome_course_data): Valine, leucine, and isoleucine metabolism
Organism: an organism or community that the file does not name
22 reactions and 23 genes.
The model file names no subsystems; reactions are grouped by the subsystem or pathway that their identifiers have in BiGG, VMH, KEGG or MetaCyc, so a group may be only a fragment of its pathway.

reaction | equation | compartment | EC | gene rule | PMID
3AIBT2: L 3 aminoisobutyrate transaminase | L-Alanine + (S)-Methylmalonate semialdehyde <-> L-3-Amino-isobutanoate + Pyruvate | cytosol | - | k141_40_97 | -
ACHBS: 2-aceto-2-hydroxybutanoate synthase | 2-Oxobutanoate + H+ + Pyruvate -> (S)-2-Aceto-2-hydroxybutanoate + CO2 | cytosol | 2.2.1.6 | k141_25_33 or k141_43_38 or k141_70_13 or (k141_25_33 and k141_96_168) or (k141_70_13 and k141_96_168) | -
KARA2: Ketol-acid reductoisomerase (2-Acetolactate) | (S)-2-Aceto-2-hydroxybutanoate + H+ + Nicotinamide adenine dinucleotide phosphate - reduced <-> (R)-2,3-Dihydroxy-3-methylpentanoate + Nicotinamide adenine dinucleotide phosphate | cytosol | 1.1.1.86 | k141_25_36 | -
DHAD2: Dihydroxy-acid dehydratase (2,3-dihydroxy-3-methylpentanoate) | (R)-2,3-Dihydroxy-3-methylpentanoate -> (S)-3-Methyl-2-oxopentanoate + H2O | cytosol | 4.2.1.9 | k141_25_32 | -
ILETA: Isoleucine transaminase | 2-Oxoglutarate + L-Isoleucine <-> (S)-3-Methyl-2-oxopentanoate + L-Glutamate | cytosol | 2.6.1.42 | k141_107_253 | -
LEUTA: Leucine transaminase | 2-Oxoglutarate + L-Leucine <-> 4-Methyl-2-oxopentanoate + L-Glutamate | cytosol | 2.6.1.42, 2.6.1.6, 2.6.1.67 | k141_107_253 | -
LEUTAi: Leucine transaminase (irreversible) | 4-Methyl-2-oxopentanoate + L-Glutamate -> 2-Oxoglutarate + L-Leucine | cytosol | 2.6.1.42, 2.6.1.6, 2.6.1.67 | k141_107_212 | -
VALTA: Valine transaminase | 2-Oxoglutarate + L-Valine <-> 3-Methyl-2-oxobutanoate + L-Glutamate | cytosol | 2.6.1.42, 2.6.1.6 | k141_107_253 or k141_140_40 | -
IPPS: 2-isopropylmalate synthase | 3-Methyl-2-oxobutanoate + Acetyl-CoA + H2O -> 3-Carboxy-3-hydroxy-4-methylpentanoate + Coenzyme A + H+ | cytosol | 2.3.3.13 | k141_60_2 or k141_60_5 | -
IPPMIb: 2-isopropylmalate hydratase | 2-Isopropylmaleate + H2O <-> 3-Carboxy-3-hydroxy-4-methylpentanoate | cytosol | 4.2.1.33 | k141_60_3 or k141_60_4 or (k141_60_3 and k141_60_4) | -
VPAMTr: Valine-pyruvate aminotransferase | 3-Methyl-2-oxobutanoate + L-Alanine <-> Pyruvate + L-Valine | cytosol | 2.6.1.66 | k141_129_23 or k141_72_365 | -
ACLS: Acetolactate synthase | H+ + 2 Pyruvate -> (S)-2-Acetolactate + CO2 | cytosol | 2.2.1.6 | k141_25_33 or k141_43_38 or k141_70_13 or (k141_25_33 and k141_96_168) or (k141_70_13 and k141_96_168) | -
KARA1: Ketol-acid reductoisomerase (2,3-dihydroxy-3-methylbutanoate) | (R)-2,3-Dihydroxy-3-methylbutanoate + Nicotinamide adenine dinucleotide phosphate <-> (S)-2-Acetolactate + H+ + Nicotinamide adenine dinucleotide phosphate - reduced | cytosol | 1.1.1.383, 1.1.1.86 | k141_25_36 | -
DHAD1: Dihydroxy-acid dehydratase (2,3-dihydroxy-3-methylbutanoate) | (R)-2,3-Dihydroxy-3-methylbutanoate -> 3-Methyl-2-oxobutanoate + H2O | cytosol | 4.2.1.9 | k141_25_32 | -
IBHH | 2 methylbutyraldehyde + Nicotinamide adenine dinucleotide - reduced <-> H+ + Isobutanol + Nicotinamide adenine dinucleotide | cytosol | - | k141_72_419 | -
IPMD: 3-isopropylmalate dehydrogenase | 3-Carboxy-2-hydroxy-4-methylpentanoate + Nicotinamide adenine dinucleotide -> 3-Carboxy-4-methyl-2-oxopentanoate + H+ + Nicotinamide adenine dinucleotide - reduced | cytosol | 1.1.1.85 | k141_25_40 or k141_60_6 | -
OMCDC: 2-Oxo-4-methyl-3-carboxypentanoate decarboxylation | 3-Carboxy-4-methyl-2-oxopentanoate + H+ -> 4-Methyl-2-oxopentanoate + CO2 | cytosol | 1.1.1.85 | k141_25_40 or k141_60_6 (can also be spontaneous) | -
IPPMIa: 3-isopropylmalate dehydratase | 3-Carboxy-2-hydroxy-4-methylpentanoate <-> 2-Isopropylmaleate + H2O | cytosol | 4.2.1.33 | k141_60_3 or k141_60_4 or (k141_60_3 and k141_60_4) | -
IVCS: Isovaleryl CoA synthetase | 3-Methylbutanoic acid + ATP + Coenzyme A -> AMP + Isovaleryl-CoA + Diphosphate | cytosol | - | k141_4_333 | -
MB2CFO | Flavin adenine dinucleotide oxidized + 2-methylbutanoyl-CoA -> Trans-2-Methylbut-2-enoyl-CoA + Flavin adenine dinucleotide reduced + 4 H+ | cytosol | - | k141_70_24 | -
THRD_L: L-threonine deaminase | L-Threonine -> 2-Oxobutanoate + Ammonium | cytosol | 4.3.1.19 | k141_25_33 or k141_43_19 or k141_96_88 | -
ilvg: Isoleucine biosynthesi step i | 2-Oxobutanoate + Hydroxy ethyl Thiamin diphosphate -> (S)-2-Aceto-2-hydroxybutanoate + Thiamine diphosphate | cytosol | - | k141_25_33 | -